Channel-type facilitator in an organism or community that the file does not name
Subsystem of SRR9274688.asm1 (Gibbons-Lab/2021_microbiome_course_data), a genome-scale metabolic model of an organism or community that the file does not name. It holds 3 reactions and 6 genes.
The model file names no subsystems; reactions are grouped by the subsystem or pathway that their identifiers have in BiGG, VMH, KEGG or MetaCyc, so a group may be only a fragment of its pathway.

1. Potassium transport out via proton antiport (Kt3r)
   H+ [extracellular space] + Potassium [cytosol] → H+ [cytosol] + Potassium [extracellular space]
   Genes: k141_111_16

2. Nitrite transport, extracellular (NARK)
   Nitrite [cytosol] ⇌ Nitrite [extracellular space]
   Genes: k141_225_18

3. Cation Diffusion Facilitator (Cdf) Tcdb:2.A.4.2.3 (r2465_1)
   Zinc [extracellular space] → Zinc [cytosol]
   Genes: k141_193_52 or k141_275_45 or k141_48_38 or k141_56_43